Pathway: Biosynthesis of secondary metabolites - Cajanus cajan (pigeon pea) (part 5 of 6)
KEGG pathway ccaj01110
Organism: Cajanus cajan (pigeon pea) (Eukaryotes > Plants > Eudicots > Pea family)
Genes are placed on KEGG's reference pathway by orthology. The organism may not use every step.

Further reactions
Links Triacylglycerol and 1,2-Diacyl-sn-glycerol. Triacylglycerol + CoA <=> 1,2-Diacyl-sn-glycerol + Acyl-CoA (R02251, EC 2.3.1.20). Catalysed by diacylglycerol O-acyltransferase 1: 109804420, 109807689; diacylglycerol O-acyltransferase 2, plant: 109807817, 109818184, 109818186, 109818187; diacylglycerol O-acyltransferase 3, plant: DGAT3 (109808243); diacylglycerol/phytol O-acyltransferase: PES1 (109796884), 109808694, 109808696.
Links 1,2-Diacyl-sn-glycerol and Sulfoquinovosyldiacylglycerol. UDP-6-sulfoquinovose + 1,2-Diacyl-sn-glycerol <=> Sulfoquinovosyldiacylglycerol + UDP (R06867). Catalysed by sulfoquinovosyltransferase: 109795787, 109815711.
Phosphatidylcholine <=> (9Z,12Z,15Z)-Octadecatrienoic acid. Phosphatidylcholine + H2O <=> 1-Acyl-sn-glycero-3-phosphocholine + (9Z,12Z,15Z)-Octadecatrienoic acid (R07859, EC 3.1.1.4). Catalysed by secretory phospholipase A2: PLA2-ALPHA (109805765); TAG lipase / steryl ester hydrolase / phospholipase A2 / LPA acyltransferase: 109805849, 109816384.
Phosphatidylcholine <=> (9Z,12Z,15Z)-Octadecatrienoic acid. Phosphatidylcholine + H2O <=> 2-Acyl-sn-glycero-3-phosphocholine + (9Z,12Z,15Z)-Octadecatrienoic acid (R07860, EC 3.1.1.32). Catalysed by phospholipase A1: 109788807, 109807300, 109807301, 109807302, 109817903; phospholipase A1: 109789039, LCAT3 (109802543).
Phosphatidylethanolamine <=> 1,2-Diacyl-sn-glycerol. Phosphatidylethanolamine + H2O <=> 1,2-Diacyl-sn-glycerol + Ethanolamine phosphate (R02052, EC 3.1.4.3). Catalysed by phospholipase C: 109788557, NPC6, 109800900, NPC1, NPC2, 109812479.
Phosphatidyl-N-methylethanolamine <=> Phosphatidyl-N-dimethylethanolamine. S-Adenosyl-L-methionine + Phosphatidyl-N-methylethanolamine <=> S-Adenosyl-L-homocysteine + Phosphatidyl-N-dimethylethanolamine (R03424, EC 2.1.1.71). Catalysed by phosphatidyl-N-methylethanolamine N-methyltransferase: PLMT (109808823).
Phosphatidyl-N-dimethylethanolamine <=> Phosphatidylcholine. S-Adenosyl-L-methionine + Phosphatidyl-N-dimethylethanolamine <=> S-Adenosyl-L-homocysteine + Phosphatidylcholine (R01320, EC 2.1.1.71). Catalysed by phosphatidyl-N-methylethanolamine N-methyltransferase: PLMT.
Phosphatidylethanolamine <=> 1,2-Diacyl-sn-glycerol. CDP-ethanolamine + 1,2-Diacyl-sn-glycerol <=> CMP + Phosphatidylethanolamine (R02057, EC 2.7.8.1). Catalysed by ethanolaminephosphotransferase: 109805605.
Phosphatidylserine <=> Phosphatidylethanolamine. Phosphatidylethanolamine + L-Serine <=> Phosphatidylserine + Ethanolamine (R07376, EC 2.7.8.29). Catalysed by phosphatidylserine synthase 2: PSS1 (109814886).
ADP <=> ATP. ATP + NDP <=> ADP + Nucleoside triphosphate (R00331, EC 2.7.4.6). Catalysed by nucleoside-diphosphate kinase: NDPK2 (109801075), 109805545, NDPK1 (109818369).
L-Ornithine <=> L-Glutamate 5-semialdehyde. L-Ornithine + 2-Oxoglutarate <=> L-Glutamate 5-semialdehyde + L-Glutamate (R00667, EC 2.6.1.13). Catalysed by ornithine--oxo-acid transaminase: DELTA-OAT (109819268).
L-Glutamate 5-semialdehyde <=> L-Glutamyl 5-phosphate. L-Glutamate 5-semialdehyde + Orthophosphate + NADP+ <=> L-Glutamyl 5-phosphate + NADPH + H+ (R03313, EC 1.2.1.41). Catalysed by delta-1-pyrroline-5-carboxylate synthetase: P5CS1, 109793193, 109798886, 109800085.
N-Acetyl-L-glutamate 5-semialdehyde <=> N-Acetyl-L-glutamate 5-phosphate. N-Acetyl-L-glutamate 5-semialdehyde + Orthophosphate + NADP+ <=> N-Acetyl-L-glutamate 5-phosphate + NADPH + H+ (R03443, EC 1.2.1.38). Catalysed by N-acetyl-gamma-glutamyl-phosphate reductase: 109800313.
L-Ornithine <=> Putrescine. L-Ornithine <=> Putrescine + CO2 (R00670, EC 4.1.1.17). Catalysed by ornithine decarboxylase: 109801723.
N-Methylputrescine <=> 1-Methylpyrrolinium. N-Methylputrescine + Oxygen + H+ <=> 1-Methylpyrrolinium + Hydrogen peroxide + Ammonia (R04027, EC 1.4.3.21). Catalysed by primary-amine oxidase: 109791767, 109797299, 109797368, 109797957, 109800880, 109805761, 109807288, AO1, 109812868, 109813419.
S-Adenosylmethioninamine + Putrescine <=> Spermidine. S-Adenosylmethioninamine + Putrescine <=> 5'-Methylthioadenosine + Spermidine (R01920, EC 2.5.1.16). Catalysed by spermidine synthase: SPDS3 (109797457), 109800281, 109808954, 109809064, 109819327.
sn-Glycerol 3-phosphate <=> Glycerone phosphate. sn-Glycerol 3-phosphate + NAD+ <=> Glycerone phosphate + NADH + H+ (R00842, EC 1.1.1.8). Catalysed by glycerol-3-phosphate dehydrogenase (NAD+): 109792252, 109792644, GLY1 (109794883), 109809443, GPDHC1 (109811425), 109818410.
sn-Glycerol 3-phosphate <=> Glycerone phosphate. sn-Glycerol 3-phosphate + FAD <=> Glycerone phosphate + FADH2 (R00848, EC 1.1.5.3). Catalysed by glycerol-3-phosphate dehydrogenase: SDP6 (109810626), 109813721.
sn-Glycerol 3-phosphate <=> 1-Acyl-sn-glycerol 3-phosphate. sn-Glycerol 3-phosphate + Acyl-CoA <=> 1-Acyl-sn-glycerol 3-phosphate + CoA (R00851, EC 2.3.1.15). Catalysed by glycerol-3-phosphate O-acyltransferase 3/4: 109812792, 109812816, 109815221; glycerol-3-phosphate acyltransferase: 109788295, 109791873, 109793827, GPAT1 (109794991), 109798592, 109808308, 109814042, 109814758, 109814806, 109815717.
sn-Glycerol 3-phosphate <=> 2-Acyl-sn-glycerol 3-phosphate. sn-Glycerol 3-phosphate + Acyl-CoA <=> 2-Acyl-sn-glycerol 3-phosphate + CoA (R06872, EC 2.3.1.198). Catalysed by glycerol-3-phosphate acyltransferase: 109788295, 109791873, 109793827, GPAT1, 109798592, 109808308, 109814042, 109814758, 109814806, 109815717.
D-Ribulose 5-phosphate <=> D-Xylulose 5-phosphate (R01529, EC 5.1.3.1). Catalysed by ribulose-phosphate 3-epimerase: RPE (109807605), 109817121, 109817122, 109817125.
4-Hydroxy-3-polyprenylbenzoate <=> 3,4-Dihydroxy-5-polyprenylbenzoate. 4-Hydroxy-3-polyprenylbenzoate + 2 Reduced [2Fe-2S] ferredoxin + Oxygen + 2 H+ <=> 3,4-Dihydroxy-5-polyprenylbenzoate + 2 Oxidized [2Fe-2S] ferredoxin + H2O (R08770, EC 1.14.15.45). Catalysed by 4-hydroxy-3-polyprenylbenzoate 5-hydroxylase / 2-methoxy-6-polyprenylphenol 4-hydroxylase: 109811030.
3,4-Dihydroxy-5-polyprenylbenzoate <=> 3-Methoxy-4-hydroxy-5-polyprenylbenzoate. 3,4-Dihydroxy-5-polyprenylbenzoate + S-Adenosyl-L-methionine <=> 3-Methoxy-4-hydroxy-5-polyprenylbenzoate + S-Adenosyl-L-homocysteine (R08771, EC 2.1.1.114). Catalysed by polyprenyldihydroxybenzoate methyltransferase / 3-demethylubiquinol 3-O-methyltransferase: COQ3 (109819007).
3-Methoxy-4-hydroxy-5-polyprenylbenzoate <=> 2-Polyprenyl-6-methoxyphenol. 3-Methoxy-4-hydroxy-5-polyprenylbenzoate <=> 2-Polyprenyl-6-methoxyphenol + CO2 (R08772, EC 4.1.1.130). Catalysed by 4-hydroxy-3-methoxy-5-polyprenylbenzoate decarboxylase: 109792282.
2-Polyprenyl-6-methoxyphenol <=> 2-Polyprenyl-6-methoxy-1,4-benzoquinone. 2-Polyprenyl-6-methoxyphenol + Oxygen <=> 2-Polyprenyl-6-methoxy-1,4-benzoquinone + H2O (R08773, EC 1.14.13.-). Catalysed by 4-hydroxy-3-polyprenylbenzoate 5-hydroxylase / 2-methoxy-6-polyprenylphenol 4-hydroxylase: 109811030.
2-Polyprenyl-6-methoxy-1,4-benzoquinone <=> 2-Polyprenyl-3-methyl-6-methoxy-1,4-benzoquinone. 2-Polyprenyl-6-methoxy-1,4-benzoquinone + S-Adenosyl-L-methionine <=> 2-Polyprenyl-3-methyl-6-methoxy-1,4-benzoquinone + S-Adenosyl-L-homocysteine (R08774). Catalysed by 2-methoxy-6-polyprenyl-1,4-benzoquinol methylase: 109817383.
2-Polyprenyl-3-methyl-5-hydroxy-6-methoxy-1,4-benzoquinone <=> Ubiquinone. 2-Polyprenyl-3-methyl-5-hydroxy-6-methoxy-1,4-benzoquinone + S-Adenosyl-L-methionine <=> Ubiquinone + S-Adenosyl-L-homocysteine (R08781, EC 2.1.1.64). Catalysed by polyprenyldihydroxybenzoate methyltransferase / 3-demethylubiquinol 3-O-methyltransferase: COQ3.
Indolylmethylthiohydroximate <=> Indolylmethyl-desulfoglucosinolate. Indolylmethylthiohydroximate + UDP-glucose <=> Indolylmethyl-desulfoglucosinolate + UDP (R08164, EC 2.4.1.195). Catalysed by N-hydroxythioamide S-beta-glucosyltransferase: 109800656, 109801468.
D-Fructose 6-phosphate <=> D-Fructose 1,6-bisphosphate. ATP + D-Fructose 6-phosphate <=> ADP + D-Fructose 1,6-bisphosphate (R00756, EC 2.7.1.11). Catalysed by 6-phosphofructokinase 1: 109796204, 109799663, 109801373, PFK1 (109804172), 109805226, 109807871, 109808294, PFK2 (109811331), 109818373.
D-Fructose 1,6-bisphosphate <=> Glycerone phosphate + D-Glyceraldehyde 3-phosphate (R01068, EC 4.1.2.13). Catalysed by fructose-bisphosphate aldolase, class I: PDE345 (109788498), 109790705, 109796970, 109798517, 109801978, 109805018, 109808965, 109818034.
D-Glyceraldehyde 3-phosphate <=> Glycerone phosphate (R01015, EC 5.3.1.1). Catalysed by triosephosphate isomerase (TIM): TIM (109797724), TPI (109806686).
D-Glyceraldehyde 3-phosphate <=> 3-Phospho-D-glyceroyl phosphate. D-Glyceraldehyde 3-phosphate + Orthophosphate + NAD+ <=> 3-Phospho-D-glyceroyl phosphate + NADH + H+ (R01061, EC 1.2.1.12). Catalysed by glyceraldehyde 3-phosphate dehydrogenase (phosphorylating): 109791482, 109796030, 109796067, 109796068, 109797918, 109809239, 109810086.
D-Glyceraldehyde 3-phosphate + D-Fructose 6-phosphate <=> D-Erythrose 4-phosphate + D-Xylulose 5-phosphate. D-Fructose 6-phosphate + D-Glyceraldehyde 3-phosphate <=> D-Erythrose 4-phosphate + D-Xylulose 5-phosphate (R01067, EC 2.2.1.1). Catalysed by transketolase: 109795928, 109815128.
D-Glyceraldehyde 3-phosphate + Sedoheptulose 7-phosphate <=> D-Xylulose 5-phosphate + D-Ribose 5-phosphate. Sedoheptulose 7-phosphate + D-Glyceraldehyde 3-phosphate <=> D-Ribose 5-phosphate + D-Xylulose 5-phosphate (R01641, EC 2.2.1.1). Catalysed by transketolase: 109795928, 109815128.
D-Ribose 5-phosphate <=> 5-Phospho-alpha-D-ribose 1-diphosphate. ATP + D-Ribose 5-phosphate <=> AMP + 5-Phospho-alpha-D-ribose 1-diphosphate (R01049, EC 2.7.6.1). Catalysed by ribose-phosphate pyrophosphokinase: 109797547, 109808536.
D-Ribose 5-phosphate <=> D-Ribulose 5-phosphate (R01056, EC 5.3.1.6). Catalysed by ribose 5-phosphate isomerase A: RPI2 (109795167), EMB3119 (109795838), 109804557.
D-Glyceraldehyde 3-phosphate + Sedoheptulose 7-phosphate <=> D-Erythrose 4-phosphate + D-Fructose 6-phosphate. Sedoheptulose 7-phosphate + D-Glyceraldehyde 3-phosphate <=> D-Erythrose 4-phosphate + D-Fructose 6-phosphate (R08575, EC 2.2.1.2). Catalysed by transaldolase: TRA2 (109802280), 109807827, 109813681.
D-Fructose 6-phosphate <=> D-Fructose 1,6-bisphosphate. D-Fructose 1,6-bisphosphate + H2O <=> D-Fructose 6-phosphate + Orthophosphate (R00762, EC 3.1.3.11). Catalysed by fructose-1,6-bisphosphatase I: 109803600, 109805066, 109812546, HCEF1 (109814870), 109817292.
D-Fructose 6-phosphate <=> D-Fructose 1,6-bisphosphate. Diphosphate + D-Fructose 6-phosphate <=> Orthophosphate + D-Fructose 1,6-bisphosphate (R00764, EC 2.7.1.90). Catalysed by diphosphate-dependent phosphofructokinase: 109800261, 109804407, 109808960.
2-Oxoadipate <=> Glutaryl-CoA. 2-Oxoadipate + CoA + NAD+ <=> Glutaryl-CoA + CO2 + NADH + H+ (R01933, EC 1.2.1.-). Catalysed by dihydrolipoyl dehydrogenase: 109793046, LPD1, 109811008; 2-oxoglutarate dehydrogenase E2 component (dihydrolipoamide succinyltransferase): 109818236.
L-2-Aminoadipate 6-semialdehyde <=> N6-(L-1,3-Dicarboxypropyl)-L-lysine. N6-(L-1,3-Dicarboxypropyl)-L-lysine + NAD+ + H2O <=> L-Glutamate + L-2-Aminoadipate 6-semialdehyde + NADH + H+ (R02313, EC 1.5.1.9). Catalysed by alpha-aminoadipic semialdehyde synthase: 109807314.
N6-(L-1,3-Dicarboxypropyl)-L-lysine <=> L-Lysine. N6-(L-1,3-Dicarboxypropyl)-L-lysine + NADP+ + H2O <=> L-Lysine + 2-Oxoglutarate + NADPH + H+ (R00716, EC 1.5.1.8). Catalysed by alpha-aminoadipic semialdehyde synthase: 109807314.
L-2-Aminoadipate <=> L-2-Aminoadipate 6-semialdehyde. L-2-Aminoadipate 6-semialdehyde + NAD+ + H2O <=> L-2-Aminoadipate + NADH + H+ (R03102, EC 1.2.1.31). Catalysed by aldehyde dehydrogenase family 7 member A1: ALDH7B4.
L-2-Aminoadipate <=> L-2-Aminoadipate 6-semialdehyde. L-2-Aminoadipate 6-semialdehyde + NADP+ + H2O <=> L-2-Aminoadipate + NADPH + H+ (R03103, EC 1.2.1.31). Catalysed by aldehyde dehydrogenase family 7 member A1: ALDH7B4.
Indole <=> L-Tryptophan. L-Serine + Indole <=> L-Tryptophan + H2O (R00674, EC 4.2.1.20). Catalysed by tryptophan synthase alpha chain: 109809372; tryptophan synthase beta chain: 109805060, 109805245; tryptophan synthase beta chain: TSBTYPE2.
S-Adenosyl-L-methionine <=> S-Adenosylmethioninamine. S-Adenosyl-L-methionine + H+ <=> S-Adenosylmethioninamine + CO2 (R00178, EC 4.1.1.50). Catalysed by S-adenosylmethionine decarboxylase: 109791274, BUD2 (109795188), 109803526, 109809289.
Gibberellin A9 <=> Gibberellin A51. Gibberellin A9 + 2-Oxoglutarate + Oxygen <=> Gibberellin A51 + Succinate + CO2 (R06337, EC 1.14.11.13). Catalysed by gibberellin 2beta-dioxygenase: 109787876, 109789608, 109789816, 109792535, 109793895, 109798254, 109801471, 109804232, GA2OX6 (109809542), 109811041, 109811725, 109815082, 109815100, 109815305, 109816424, 109818940.
Gibberellin A51 <=> Gibberellin A51-catabolite (R06343, EC 1.14.11.13). Catalysed by gibberellin 2beta-dioxygenase: 109787876, 109789608, 109789816, 109792535, 109793895, 109798254, 109801471, 109804232, GA2OX6, 109811041, 109811725, 109815082, 109815100, 109815305, 109816424, 109818940.
L-Arginine <=> Urea + L-Ornithine. L-Arginine + H2O <=> L-Ornithine + Urea (R00551, EC 3.5.3.1). Catalysed by arginase: ARGAH1 (109796549).
L-Arginine <=> Agmatine. L-Arginine <=> Agmatine + CO2 (R00566, EC 4.1.1.19). Catalysed by arginine decarboxylase: ADC2 (109801934).
Agmatine <=> N-Carbamoylputrescine. Agmatine + H2O <=> N-Carbamoylputrescine + Ammonia (R01416, EC 3.5.3.12). Catalysed by agmatine deiminase: EMB1873 (109809562).
Isocitrate <=> 2-Oxoglutarate. Isocitrate + NAD+ <=> 2-Oxoglutarate + CO2 + NADH + H+ (R00709, EC 1.1.1.41). Catalysed by isocitrate dehydrogenase (NAD+): 109800145, IDH-V (109800726), 109815389, 109819281.
Isocitrate <=> Oxalosuccinate. Isocitrate + NADP+ <=> Oxalosuccinate + NADPH + H+ (R01899, EC 1.1.1.42). Catalysed by isocitrate dehydrogenase: 109792495, 109807897, CICDH (109814168).
Oxalosuccinate <=> 2-Oxoglutarate. Oxalosuccinate <=> 2-Oxoglutarate + CO2 (R00268, EC 1.1.1.42). Catalysed by isocitrate dehydrogenase: 109792495, 109807897, CICDH.
(S)-Malate <=> Fumarate. (S)-Malate <=> Fumarate + H2O (R01082, EC 4.2.1.2). Catalysed by fumarate hydratase, class II: 109789635.
D-Glucose 1-phosphate <=> ADP-glucose. ADP-glucose + H2O <=> AMP + D-Glucose 1-phosphate (R00951, EC 3.6.1.21). Catalysed by ADP-sugar diphosphatase: NUDX14 (109809425).
D-Glucose 1-phosphate <=> alpha-D-Glucose 6-phosphate (R00959, EC 5.4.2.2). Catalysed by phosphoglucomutase: 109803676, PGM (109814510).
alpha-D-Glucose 6-phosphate <=> beta-D-Glucose 6-phosphate (R02739, EC 5.1.3.15, 5.3.1.9). Catalysed by glucose-6-phosphate 1-epimerase: 109790535, 109790927, 109797186, 109800161, 109803497, 109805418, 109807948, 109809511, 109810309, 109817249; glucose-6-phosphate isomerase: 109797662, 109801985, 109815019, 109815773.
beta-D-Glucose 6-phosphate <=> D-Glucono-1,5-lactone 6-phosphate. beta-D-Glucose 6-phosphate + NADP+ <=> D-Glucono-1,5-lactone 6-phosphate + NADPH + H+ (R02736, EC 1.1.1.363, 1.1.1.49). Catalysed by glucose-6-phosphate 1-dehydrogenase: 109789343, G6PD4 (109797097), 109808904, G6PD6 (109810066), G6PD2 (109812423).
D-Glucono-1,5-lactone 6-phosphate <=> 6-Phospho-D-gluconate. D-Glucono-1,5-lactone 6-phosphate + H2O <=> 6-Phospho-D-gluconate (R02035, EC 3.1.1.31). Catalysed by 6-phosphogluconolactonase: 109794562, 109795013, PGL1 (109796044), 109816246.
6-Phospho-D-gluconate <=> D-Ribulose 5-phosphate. 6-Phospho-D-gluconate + NADP+ <=> D-Ribulose 5-phosphate + CO2 + NADPH + H+ (R01528, EC 1.1.1.44). Catalysed by 6-phosphogluconate dehydrogenase: 109806574, 109817236.
6-Phospho-D-gluconate <=> D-Ribulose 5-phosphate. 6-Phospho-D-gluconate + NAD+ <=> D-Ribulose 5-phosphate + CO2 + NADH + H+ (R10221, EC 1.1.1.343). Catalysed by 6-phosphogluconate dehydrogenase: 109806574, 109817236.
beta-D-Glucose 6-phosphate <=> D-Glucono-1,5-lactone 6-phosphate. beta-D-Glucose 6-phosphate + NAD+ <=> D-Glucono-1,5-lactone 6-phosphate + NADH + H+ (R10907, EC 1.1.1.363). Catalysed by glucose-6-phosphate 1-dehydrogenase: 109789343, G6PD4, 109808904, G6PD6, G6PD2.
alpha-D-Glucose 6-phosphate <=> beta-D-Fructose 6-phosphate (R02740, EC 5.3.1.9). Catalysed by glucose-6-phosphate isomerase: 109797662, 109801985, 109815019, 109815773.
alpha-D-Glucose 6-phosphate <=> D-Fructose 6-phosphate (R13199, EC 5.3.1.9). Catalysed by glucose-6-phosphate isomerase: 109797662, 109801985, 109815019, 109815773.
D-Glucose 1-phosphate <=> D-Glucose 6-phosphate (R08639, EC 5.4.2.2). Catalysed by phosphoglucomutase: 109803676, PGM.
D-Glucose 6-phosphate <=> D-Glucose. ATP + D-Glucose <=> ADP + D-Glucose 6-phosphate (R00299, EC 2.7.1.1). Catalysed by hexokinase: 109798736, HXK1 (109799504), 109804264, 109809282, HKL3 (109810524), 109810835, HXK3 (109817366).
D-Gluconic acid <=> 6-Phospho-D-gluconate. ATP + D-Gluconic acid <=> ADP + 6-Phospho-D-gluconate (R01737, EC 2.7.1.12). Catalysed by gluconokinase: 109795883.
D-Glucose 6-phosphate <=> D-Fructose 6-phosphate (R00771, EC 5.3.1.9). Catalysed by glucose-6-phosphate isomerase: 109797662, 109801985, 109815019, 109815773.
D-Glucose 6-phosphate <=> 1D-myo-Inositol 3-phosphate (R07324, EC 5.5.1.4). Catalysed by myo-inositol-1-phosphate synthase: 109809271, 109816353.
1D-myo-Inositol 3-phosphate <=> myo-Inositol. 1D-myo-Inositol 3-phosphate + H2O <=> myo-Inositol + Orthophosphate (R01187, EC 3.1.3.25). Catalysed by myo-inositol-1(or 4)-monophosphatase: IMPL1 (109814950), 109814957; inositol-phosphate phosphatase / L-galactose 1-phosphate phosphatase: 109804004, 109808510; inositol-phosphate phosphatase / L-galactose 1-phosphate phosphatase / histidinol-phosphatase: IMPL2.
1D-myo-Inositol 3-phosphate <=> myo-Inositol. ATP + myo-Inositol <=> ADP + 1D-myo-Inositol 3-phosphate (R07279, EC 2.7.1.64). Catalysed by 1D-myo-inositol 3-kinase: MIK (109811215).
Starch <=> D-Glucose 1-phosphate. Starch + Orthophosphate <=> Amylose + D-Glucose 1-phosphate (R02111, EC 2.4.1.1). Catalysed by glycogen phosphorylase: 109795682, 109804735, PHS2 (109805802), 109811532; 4-alpha-glucanotransferase: DPE1 (109797175), DPE2 (109802083).
Starch <=> Maltose + Dextrin. Starch <=> Dextrin + Maltose (R02112, EC 3.2.1.1, 3.2.1.2). Catalysed by alpha-amylase: 109789612, 109789616, 109801576, 109802167, 109805604, 109812305, 109812324; beta-amylase: 109789002, 109792462, 109801381, BAM7 (109801926), 109811812, BAM5 (109812760), BMY2 (109815817), 109817030, 109817033, 109818481.
Maltodextrin <=> Maltose. Maltodextrin + H2O <=> Maltose (R11262, EC 3.2.1.1, 3.2.1.2). Catalysed by alpha-amylase: 109789612, 109789616, 109801576, 109802167, 109805604, 109812305, 109812324; beta-amylase: 109789002, 109792462, 109801381, BAM7, 109811812, BAM5, BMY2, 109817030, 109817033, 109818481.
alpha,alpha-Trehalose <=> D-Glucose. alpha,alpha-Trehalose + H2O <=> 2 D-Glucose (R00010, EC 3.2.1.28). Catalysed by alpha,alpha-trehalase: TRE1 (109818475).
Naringenin <=> Eriodictyol. Naringenin + [Reduced NADPH---hemoprotein reductase] + Oxygen <=> Eriodictyol + [Oxidized NADPH---hemoprotein reductase] + H2O (R02442, EC 1.14.14.81, 1.14.14.82). Catalysed by flavonoid 3'-monooxygenase: 109787887, 109787893, 109797283, 109807203, 109808745; flavonoid 3',5'-hydroxylase: 109788818, 109816205.
Taxifolin <=> Quercetin. Taxifolin + 2-Oxoglutarate + Oxygen <=> Quercetin + Succinate + CO2 + H2O (R02160, EC 1.14.20.6). Catalysed by flavonol synthase: 109804443, 109808020, 109816831.
Isoquercitrin <=> Rutin. Isoquercitrin + UDP-L-rhamnose <=> Rutin + UDP (R04900, EC 2.4.1.159). Catalysed by flavonol-3-O-glucoside L-rhamnosyltransferase: 109804959.
Isoquercitrin <=> Quercetin 3-O-beta-D-glucosyl-(1->2)-beta-D-glucoside. Isoquercitrin + UDP-glucose <=> Quercetin 3-O-beta-D-glucosyl-(1->2)-beta-D-glucoside + UDP (R06812, EC 2.4.1.239). Catalysed by flavonol-3-O-glucoside/galactoside glucosyltransferase: 109787823, 109792760, 109792762, 109793345, 109805705, 109816497, 109816504, 109816505, 109816510, 109816512.
Quercetin <=> Myricetin. Quercetin + [Reduced NADPH---hemoprotein reductase] + Oxygen <=> Myricetin + [Oxidized NADPH---hemoprotein reductase] + H2O (R10258, EC 1.14.14.81). Catalysed by flavonoid 3',5'-hydroxylase: 109788818, 109816205.
Taxifolin <=> Dihydromyricetin. Taxifolin + [Reduced NADPH---hemoprotein reductase] + Oxygen <=> Dihydromyricetin + [Oxidized NADPH---hemoprotein reductase] + H2O (R03639, EC 1.14.14.81). Catalysed by flavonoid 3',5'-hydroxylase: 109788818, 109816205.
Dihydromyricetin <=> Myricetin. Dihydromyricetin + 2-Oxoglutarate + Oxygen <=> Myricetin + Succinate + CO2 + H2O (R06539, EC 1.14.20.6). Catalysed by flavonol synthase: 109804443, 109808020, 109816831.
Eriodictyol <=> Pentahydroxyflavanone. Eriodictyol + [Reduced NADPH---hemoprotein reductase] + Oxygen <=> Pentahydroxyflavanone + [Oxidized NADPH---hemoprotein reductase] + H2O (R04902, EC 1.14.14.81). Catalysed by flavonoid 3',5'-hydroxylase: 109788818, 109816205.
Eriodictyol <=> Luteolin. Eriodictyol + [Reduced NADPH---hemoprotein reductase] + Oxygen <=> Luteolin + [Oxidized NADPH---hemoprotein reductase] + 2 H2O (R12279, EC 1.14.19.76). Catalysed by flavone synthase II: 109798920.
Apigenin <=> Luteolin. Apigenin + [Reduced NADPH---hemoprotein reductase] + Oxygen <=> Luteolin + [Oxidized NADPH---hemoprotein reductase] + H2O (R06537, EC 1.14.14.81, 1.14.14.82). Catalysed by flavonoid 3'-monooxygenase: 109787887, 109787893, 109797283, 109807203, 109808745; flavonoid 3',5'-hydroxylase: 109788818, 109816205.
Naringenin <=> Apigenin. Naringenin + [Reduced NADPH---hemoprotein reductase] + Oxygen <=> Apigenin + [Oxidized NADPH---hemoprotein reductase] + 2 H2O (R12278, EC 1.14.19.76). Catalysed by flavone synthase II: 109798920.
Succinate <=> Succinyl-CoA. GTP + Succinate + CoA <=> GDP + Orthophosphate + Succinyl-CoA (R00432, EC 6.2.1.4). Catalysed by succinyl-CoA synthetase alpha subunit: 109797466; succinyl-CoA synthetase beta subunit: 109795414.
Succinate <=> Succinyl-CoA. ITP + Succinate + CoA <=> IDP + Orthophosphate + Succinyl-CoA (R00727, EC 6.2.1.4). Catalysed by succinyl-CoA synthetase alpha subunit: 109797466; succinyl-CoA synthetase beta subunit: 109795414.
Succinate <=> Fumarate. Quinone + Succinate <=> Hydroquinone + Fumarate (R02164, EC 1.3.5.1). Catalysed by succinate dehydrogenase (ubiquinone) flavoprotein subunit: 109800821, 109810493; succinate dehydrogenase (ubiquinone) iron-sulfur subunit: 109812842; succinate dehydrogenase (ubiquinone) cytochrome b560 subunit: 109814241; succinate dehydrogenase (ubiquinone) subunit 4: SDH4 (109815179).
O-Phospho-L-homoserine <=> L-Cystathionine. O-Phospho-L-homoserine + L-Cysteine <=> L-Cystathionine + Orthophosphate (R13363, EC 2.5.1.160). Catalysed by plant cystathionine gamma-synthase: MTO1 (109802197).
L-Threonine <=> Glycine. L-Threonine <=> Glycine + Acetaldehyde (R00751, EC 4.1.2.48). Catalysed by threonine aldolase: THA1 (109793729), 109818199.
L-Threonine <=> 2-Oxobutanoate. L-Threonine <=> 2-Oxobutanoate + Ammonia (R00996, EC 4.3.1.19). Catalysed by threonine dehydratase: OMR1.
Daidzein <=> 2'-Hydroxydaidzein. Daidzein + [Reduced NADPH---hemoprotein reductase] + Oxygen <=> 2'-Hydroxydaidzein + [Oxidized NADPH---hemoprotein reductase] + H2O (R06606, EC 1.14.14.90). Catalysed by isoflavone/4'-methoxyisoflavone 2'-hydroxylase: 109790994, 109792385, 109793792, 109794026, 109794035, 109806902, CYP81G1.
Daidzein <=> Isoformononetin. Daidzein + S-Adenosyl-L-methionine <=> Isoformononetin + S-Adenosyl-L-homocysteine (R07724, EC 2.1.1.150). Catalysed by isoflavone-7-O-methyltransferase: 109795035, 109802220, 109802855, 109802960, 109818703.
Formononetin <=> Calycosin. Formononetin + [Reduced NADPH---hemoprotein reductase] + Oxygen <=> Calycosin + [Oxidized NADPH---hemoprotein reductase] + H2O (R03006, EC 1.14.14.88). Catalysed by isoflavone 3'-hydroxylase: 109806741.
Pseudobaptigenin <=> 2',7-Dihydroxy-4',5'-methylenedioxyisoflavone. Pseudobaptigenin + [Reduced NADPH---hemoprotein reductase] + Oxygen <=> 2',7-Dihydroxy-4',5'-methylenedioxyisoflavone + [Oxidized NADPH---hemoprotein reductase] + H2O (R07746, EC 1.14.14.90). Catalysed by isoflavone/4'-methoxyisoflavone 2'-hydroxylase: 109790994, 109792385, 109793792, 109794026, 109794035, 109806902, CYP81G1.
2',7-Dihydroxy-4',5'-methylenedioxyisoflavone <=> (+)-Sophorol. 2',7-Dihydroxy-4',5'-methylenedioxyisoflavone + NADPH + H+ <=> (+)-Sophorol + NADP+ (R07747, EC 1.3.1.45). Catalysed by 2'-hydroxyisoflavone reductase: 109801392, 109801470, 109801488.
Medicarpin <=> (-)-Vestitol. Medicarpin + NADPH + H+ <=> (-)-Vestitol + NADP+ (R07739, EC 1.23.1.-). Catalysed by pterocarpan reductase: 109800373.
Abscisate <=> 8'-Hydroxyabscisate. Abscisate + [Reduced NADPH---hemoprotein reductase] + Oxygen <=> 8'-Hydroxyabscisate + [Oxidized NADPH---hemoprotein reductase] + H2O (R07202, EC 1.14.14.137). Catalysed by (+)-abscisic acid 8'-hydroxylase: CYP707A2 (109787837), 109790974, CYP707A4 (109795845), 109807873, 109812312.
Abscisate <=> Abscisic acid glucose ester. Abscisate + UDP-glucose <=> Abscisic acid glucose ester + UDP (R07575, EC 2.4.1.263). Catalysed by abscisate beta-glucosyltransferase: 109816153.
dTDP-L-rhamnose <=> dTDP-4-oxo-6-deoxy-D-glucose. dTDP-L-rhamnose + NADP+ <=> dTDP-4-oxo-6-deoxy-D-glucose + NADPH + H+ (R08935, EC 1.1.1.-). Catalysed by 3,5-epimerase/4-reductase: NRS/ER (109800975), 109807162, 109808997.
(6E)-8-Hydroxygeraniol <=> (6E)-8-Oxogeranial. (6E)-8-Hydroxygeraniol + 2 NADP+ <=> (6E)-8-Oxogeranial + 2 NADPH + 2 H+ (R08499, EC 1.1.1.324). Catalysed by 8-hydroxygeraniol dehydrogenase: 109800431, 109800810.
Geranyl diphosphate <=> all-trans-Nonaprenyl diphosphate. Geranyl diphosphate + 7 Isopentenyl diphosphate <=> all-trans-Nonaprenyl diphosphate + 7 Diphosphate (R09250, EC 2.5.1.84). Catalysed by all-trans-nonaprenyl-diphosphate synthase: SPS1.
Liquiritigenin <=> 6,7,4'-Trihydroxyflavanone. Liquiritigenin + NADPH + H+ + Oxygen <=> 6,7,4'-Trihydroxyflavanone + NADP+ + H2O (R07711, EC 1.14.13.-). Catalysed by flavonoid 6-hydroxylase: 109818576, 109818578, 109818580.
6,7,4'-Trihydroxyflavanone <=> 2,6,7,4'-Tetrahydroxyisoflavanone. 6,7,4'-Trihydroxyflavanone + Oxygen + [Reduced NADPH---hemoprotein reductase] <=> 2,6,7,4'-Tetrahydroxyisoflavanone + H2O + [Oxidized NADPH---hemoprotein reductase] (R07715, EC 1.14.14.87). Catalysed by 2-hydroxyisoflavanone synthase: 109791295, 109794853.
Genistein <=> Biochanin A. S-Adenosyl-L-methionine + Genistein <=> S-Adenosyl-L-homocysteine + Biochanin A (R02931, EC 2.1.1.46, 2.1.1.212). Catalysed by 2,7,4'-trihydroxyisoflavanone 4'-O-methyltransferase / isoflavone 4'-O-methyltransferase: 109816528.
delta-Carotene <=> epsilon-Carotene (R07840, EC 5.5.1.18). Catalysed by lycopene epsilon-cyclase: LUT2.
beta-Carotene <=> 9-cis-beta-Carotene (R10282, EC 5.2.1.14). Catalysed by beta-carotene isomerase: 109806945.
9-cis-beta-Carotene <=> 9-cis-10'-Apo-beta-carotenal. 9-cis-beta-Carotene + Oxygen <=> 9-cis-10'-Apo-beta-carotenal + beta-Ionone (R10557, EC 1.13.11.68). Catalysed by 9-cis-beta-carotene 9',10'-cleaving dioxygenase: CCD7 (109793622).
9-cis-10'-Apo-beta-carotenal <=> Carlactone. 9-cis-10'-Apo-beta-carotenal + 2 Oxygen <=> Carlactone + (2E,4E,6E)-7-Hydroxy-4-methylhepta-2,4,6-trienal (R10558, EC 1.13.11.69). Catalysed by carlactone synthase / all-trans-10'-apo-beta-carotenal 13,14-cleaving dioxygenase: CCD8 (109799996).
Links Echinenone and 3'-Hydroxyechinenone. Echinenone + 2 Reduced ferredoxin + H+ + Oxygen <=> 3'-Hydroxyechinenone + 2 Oxidized ferredoxin + H2O (R07561, EC 1.14.15.24). Catalysed by beta-carotene 3-hydroxylase: 109789930, 109803178, 109803642.
Links 3'-Hydroxyechinenone and Adonixanthin. 3'-Hydroxyechinenone + 2 Reduced ferredoxin + H+ + Oxygen <=> Adonixanthin + 2 Oxidized ferredoxin + H2O (R07569, EC 1.14.15.24). Catalysed by beta-carotene 3-hydroxylase: 109789930, 109803178, 109803642.
Echinenone <=> 3-Hydroxyechinenone. Echinenone + 2 Reduced ferredoxin + H+ + Oxygen <=> 3-Hydroxyechinenone + 2 Oxidized ferredoxin + H2O (R07562, EC 1.14.15.24). Catalysed by beta-carotene 3-hydroxylase: 109789930, 109803178, 109803642.
3-Hydroxyechinenone <=> Adonixanthin. 3-Hydroxyechinenone + 2 Reduced ferredoxin + H+ + Oxygen <=> Adonixanthin + 2 Oxidized ferredoxin + H2O (R07570, EC 1.14.15.24). Catalysed by beta-carotene 3-hydroxylase: 109789930, 109803178, 109803642.
Violaxanthin <=> Capsorubin (R07320, EC 5.3.99.8). Catalysed by capsanthin/capsorubin synthase: 109817329.
Antheraxanthin <=> Capsanthin (R07321, EC 5.3.99.8). Catalysed by capsanthin/capsorubin synthase: 109817329.
Dihydrokaempferol <=> Taxifolin. Dihydrokaempferol + [Reduced NADPH---hemoprotein reductase] + Oxygen <=> Taxifolin + [Oxidized NADPH---hemoprotein reductase] + H2O (R03124, EC 1.14.14.81, 1.14.14.82). Catalysed by flavonoid 3'-monooxygenase: 109787887, 109787893, 109797283, 109807203, 109808745; flavonoid 3',5'-hydroxylase: 109788818, 109816205.
Dihydrokaempferol <=> Kaempferol. Dihydrokaempferol + 2-Oxoglutarate + Oxygen <=> Kaempferol + Succinate + CO2 + H2O (R03126, EC 1.14.20.6). Catalysed by flavonol synthase: 109804443, 109808020, 109816831.
Kaempferol <=> Quercetin. Kaempferol + [Reduced NADPH---hemoprotein reductase] + Oxygen <=> Quercetin + [Oxidized NADPH---hemoprotein reductase] + H2O (R06538, EC 1.14.14.81, 1.14.14.82). Catalysed by flavonoid 3'-monooxygenase: 109787887, 109787893, 109797283, 109807203, 109808745; flavonoid 3',5'-hydroxylase: 109788818, 109816205.
Kaempferol 3-O-glucoside <=> Kaempferol 3-O-beta-D-glucosyl-(1->2)-beta-D-glucoside. Kaempferol 3-O-glucoside + UDP-glucose <=> Kaempferol 3-O-beta-D-glucosyl-(1->2)-beta-D-glucoside + UDP (R06804, EC 2.4.1.239). Catalysed by flavonol-3-O-glucoside/galactoside glucosyltransferase: 109787823, 109792760, 109792762, 109793345, 109805705, 109816497, 109816504, 109816505, 109816510, 109816512.
Kaempferol 3-O-glucoside <=> Kaempferol-3-O-rutinoside. Kaempferol 3-O-glucoside + UDP-L-rhamnose <=> Kaempferol-3-O-rutinoside + UDP (R12046, EC 2.4.1.159). Catalysed by flavonol-3-O-glucoside L-rhamnosyltransferase: 109804959.
Kaempferol-3-O-galactoside <=> Kaempferol 3-O-beta-D-glucosylgalactoside. Kaempferol-3-O-galactoside + UDP-glucose <=> Kaempferol 3-O-beta-D-glucosylgalactoside + UDP (R08128, EC 2.4.1.-). Catalysed by flavonol-3-O-glucoside/galactoside glucosyltransferase: 109787823, 109792760, 109792762, 109793345, 109805705, 109816497, 109816504, 109816505, 109816510, 109816512.
cis-3,4-Leucopelargonidin <=> Dihydrokaempferol. cis-3,4-Leucopelargonidin + 2-Oxoglutarate + Oxygen <=> Dihydrokaempferol + Succinate + CO2 + H2O (R06540, EC 1.14.20.4). Catalysed by anthocyanidin synthase: LDOX.
